One subsystem of AAA041L13_SEED_model (celawson87/reverseEcology), a genome-scale metabolic model of an organism or community that the file does not name: 3 reactions and 3 genes.
The model file names no subsystems; reactions are grouped by the subsystem or pathway that their identifiers have in BiGG, VMH, KEGG or MetaCyc, so a group may be only a fragment of its pathway.

1. S-(2-Hydroxyacyl)glutathione hydrolase, EC 3.1.2.6
   H2O + (R)-S-Lactoylglutathione => H+ + GSH + D-Lactate  (cytosol_0)
   Genes: kb|g.261700.CDS.468

2. (S)-Malate:NADP+ oxidoreductase(oxaloacetate-decarboxylating), EC 4.1.1.3
   L-Malate + NADP => Pyruvate + CO2 + NADPH  (cytosol_0)
   Genes: kb|g.261700.CDS.1231

3. Orthophosphate:oxaloacetate carboxyl-lyase (phosphorylating), EC 4.1.1.31
   2 H+ + Oxaloacetate + Phosphate <=> H2O + CO2 + Phosphoenolpyruvate  (cytosol_0)
   Genes: kb|g.261700.CDS.505

Genes: kb|g.261700.CDS.468, kb|g.261700.CDS.1231, kb|g.261700.CDS.505

Subsystem: Pyruvate metabolism